A KEGG organism pathway
Organism: Staphylococcus aureus RF122 (Prokaryotes > Bacteria > Bacilli > Staphylococcus)
Projected from a reference pathway through KEGG orthologs, so not all of it need apply to this organism.

[Reactions]
- Acetyl-CoA => Acetoacetyl-CoA. 2 Acetyl-CoA <=> CoA + Acetoacetyl-CoA (R00238, EC 2.3.1.9). Catalysed by acetyl-CoA C-acetyltransferase: SAB0526, th1 (SAB0304).
- 2-Phosphoglycolate => Glycolate. 2-Phosphoglycolate + H2O <=> Glycolate + Orthophosphate (R01334, EC 3.1.3.18). Catalysed by phosphoglycolate phosphatase: SAB0506, SAB0522.
- Hydrogen peroxide => Oxygen. 2 Hydrogen peroxide <=> Oxygen + 2 H2O (R00009, EC 1.11.1.6). Catalysed by catalase: SAB1192.
- Glycine => L-Serine. 5,10-Methylenetetrahydrofolate + Glycine + H2O <=> Tetrahydrofolate + L-Serine (R00945, EC 2.1.2.1). Catalysed by glycine hydroxymethyltransferase: glyA (SAB1997c).
- Hydroxypyruvate => D-Glycerate. D-Glycerate + NAD+ <=> Hydroxypyruvate + NADH + H+ (R01388, EC 1.1.1.26). Catalysed by glyoxylate reductase: SAB0796.
- Glycine => Ammonia. Glycine + Tetrahydrofolate + NAD+ <=> 5,10-Methylenetetrahydrofolate + Ammonia + CO2 + NADH + H+ (R01221, EC 1.4.1.27). Catalysed by glycine cleavage system P protein (glycine dehydrogenase) subunit 1: SAB1408c; glycine cleavage system P protein (glycine dehydrogenase) subunit 2: SAB1407c; dihydrolipoyl dehydrogenase: pdhD (SAB0962), SAB1391c; glycine cleavage system T protein (aminomethyltransferase): gcvT (SAB1409c); glycine cleavage system H protein: gcvH (SAB0764).
- Acetyl-CoA + Oxaloacetate <=> Citrate. Citrate + CoA <=> Acetyl-CoA + H2O + Oxaloacetate (R00351, EC 2.3.3.1, 2.3.3.5). Catalysed by citrate synthase: citZ (SAB1554c).
- Citrate <=> cis-Aconitate. Citrate <=> cis-Aconitate + H2O (R01325, EC 4.2.1.3). Catalysed by aconitate hydratase: citB (SAB1207).
- cis-Aconitate <=> Isocitrate. Isocitrate <=> cis-Aconitate + H2O (R01900, EC 4.2.1.3). Catalysed by aconitate hydratase: citB.
- Formate <=> CO2. Formate + NAD+ <=> H+ + CO2 + NADH (R00519, EC 1.17.1.9). Catalysed by formate dehydrogenase: SAB0117; formate dehydrogenase major subunit: SAB2186c.
- Glycolate <=> Glyoxylate. Glycolate + NAD+ <=> Glyoxylate + NADH + H+ (R00717, EC 1.1.1.26). Catalysed by glyoxylate reductase: SAB0796.
- L-Glutamate => L-Glutamine. ATP + L-Glutamate + Ammonia <=> ADP + Orthophosphate + L-Glutamine (R00253, EC 6.3.1.2). Catalysed by glutamine synthetase: glnA (SAB1172).
- D-Glycerate => 2-Phospho-D-glycerate. D-Glycerate + ATP <=> 2-Phospho-D-glycerate + ADP (R08572, EC 2.7.1.165). Catalysed by glycerate 2-kinase: SAB0694, SAB2314.
- Acetate => Acetyl-CoA. ATP + Acetate + CoA <=> AMP + Diphosphate + Acetyl-CoA (R00235, EC 6.2.1.1). Catalysed by acetyl-CoA synthetase: SAB2482c, acsA (SAB1593c).

The pathway described above: Glyoxylate and dicarboxylate metabolism - Staphylococcus aureus RF122
KEGG pathway sab00630
Class: Metabolism > Carbohydrate metabolism

[Modules complete in this genome]
- Glycine cleavage system (M00621)
